Pathway: Metabolic pathways - Corynebacterium testudinoris (part 4 of 6)
KEGG pathway cted01100
Organism: Corynebacterium testudinoris (Prokaryotes > Bacteria > Actinomycetota > Corynebacterium)
Genes are placed on KEGG's reference pathway by orthology. The organism may not use every step.

## Fatty acid biosynthesis, initiation (module M00082, partly present)
Step 1: Acetyl-CoA <=> Malonyl-CoA. ATP + Acetyl-CoA + HCO3- <=> ADP + Orthophosphate + Malonyl-CoA (R00742, EC 6.4.1.2). Catalysed by acetyl-CoA/propionyl-CoA/long-chain acyl-CoA carboxylase, biotin carboxylase, biotin carboxyl carrier protein: CTEST_02500, CTEST_02810.
Step 2: Malonyl-CoA <=> Malonyl-[acyl-carrier protein]. Malonyl-CoA + Acyl-carrier protein <=> CoA + Malonyl-[acyl-carrier protein] (R01626, EC 2.3.1.-). Catalysed by fatty acid synthase, bacteria type: CTEST_01520, CTEST_10665.
Step 3: From the substrate of step 1: Acetyl-CoA <=> Acetyl-[acyl-carrier protein]. Acetyl-CoA + Acyl-carrier protein <=> CoA + Acetyl-[acyl-carrier protein] (R01624, EC 2.3.1.-). Catalysed by fatty acid synthase, bacteria type: CTEST_01520, CTEST_10665.
Step 4: Acetyl-[acyl-carrier protein] + Malonyl-[acyl-carrier protein] <=> Acetoacetyl-[acp]. Reaction R04355 (CTEST_01520, CTEST_10665), as in step 1 of module M00083.

## Molybdenum cofactor biosynthesis, GTP => molybdenum cofactor (module M00880, partly present)
Step 1: GTP <=> (8S)-3',8-Cyclo-7,8-dihydroguanosine 5'-triphosphate. GTP + S-Adenosyl-L-methionine + Reduced acceptor <=> (8S)-3',8-Cyclo-7,8-dihydroguanosine 5'-triphosphate + 5'-Deoxyadenosine + L-Methionine + Acceptor (R09394, EC 4.1.99.22). Catalysed by GTP 3',8-cyclase: moaA (CTEST_05295).
Step 2: (8S)-3',8-Cyclo-7,8-dihydroguanosine 5'-triphosphate <=> Precursor Z. (8S)-3',8-Cyclo-7,8-dihydroguanosine 5'-triphosphate + H2O <=> Precursor Z + Diphosphate (R11372, EC 4.6.1.17). Catalysed by cyclic pyranopterin monophosphate synthase: moaC (CTEST_05285).
Step 3: Precursor Z <=> Molybdopterin. Precursor Z + 2 Thiocarboxy-[sulfur-carrier protein] <=> Molybdopterin + 2 Sulfur-carrier protein (R09395, EC 2.8.1.12). Catalysed by molybdopterin synthase catalytic subunit: CTEST_00800.
Step 4: Molybdopterin <=> Adenylated molybdopterin. Reaction R09726. No gene is listed for this step.
Step 5: Adenylated molybdopterin <=> Molybdoenzyme molybdenum cofactor. Adenylated molybdopterin + Molybdate <=> Molybdoenzyme molybdenum cofactor + AMP + H2O (R09735, EC 2.10.1.1). Catalysed by molybdopterin molybdotransferase: CTEST_00810, moeA1 (CTEST_03825), moeA2 (CTEST_05290).

## Adenine ribonucleotide degradation, AMP => Urate (module M00958, partly present)
Step 1: AMP <=> IMP. Reaction R00181. No gene is listed for this step.
Step 2: IMP <=> Inosine. IMP + H2O <=> Inosine + Orthophosphate (R01126, EC 3.1.3.5). Catalysed by 5'-nucleotidase: CTEST_09390.
Step 3: From the substrate of step 1: AMP <=> Adenosine. AMP + H2O <=> Adenosine + Orthophosphate (R00183, EC 3.1.3.5). Catalysed by 5'-nucleotidase: CTEST_09390.
Step 4: Adenosine <=> Inosine. Adenosine + H2O <=> Inosine + Ammonia (R01560, EC 3.5.4.4). Catalysed by adenosine deaminase: add (CTEST_02730); purine-nucleoside/S-methyl-5'-thioadenosine phosphorylase / adenosine deaminase: CTEST_08905.
Step 5: Inosine <=> Hypoxanthine. Inosine + Orthophosphate <=> Hypoxanthine + alpha-D-Ribose 1-phosphate (R01863, EC 2.4.2.1). Catalysed by purine-nucleoside phosphorylase: deoD (CTEST_01045); purine-nucleoside/S-methyl-5'-thioadenosine phosphorylase / adenosine deaminase: CTEST_08905.
Step 6: Hypoxanthine <=> Xanthine. Reaction R01768 or R01769. No gene is listed for this step.
Step 7: Xanthine <=> Urate. Reaction R02103 or R02107. No gene is listed for this step.

## Phenylalanine biosynthesis, chorismate => phenylpyruvate => phenylalanine (module M00024, partly present)
Step 1: Chorismate <=> Prephenate (R01715, EC 5.4.99.5). Catalysed by chorismate mutase: CTEST_03660.
Step 2: Prephenate <=> Phenylpyruvate. Prephenate <=> Phenylpyruvate + H2O + CO2 (R01373, EC 4.2.1.51). Catalysed by prephenate dehydratase: pheA (CTEST_12485).
Step 3: Phenylpyruvate <=> L-Phenylalanine. L-Phenylalanine + 2-Oxoglutarate <=> Phenylpyruvate + L-Glutamate (R00694, EC 2.6.1.9). Catalysed by histidinol-phosphate aminotransferase: pat, hisC.

## Tyrosine biosynthesis, chorismate => HPP => tyrosine (module M00025, partly present)
Step 1: Chorismate <=> Prephenate. Reaction R01715 (CTEST_03660), as in step 1 of module M00024.
Step 2: Prephenate <=> 3-(4-Hydroxyphenyl)pyruvate. Prephenate + NAD+ <=> 3-(4-Hydroxyphenyl)pyruvate + CO2 + NADH + H+ (R01728, EC 1.3.1.12). Catalysed by prephenate dehydrogenase: tyrA (CTEST_00910).
Step 3: 3-(4-Hydroxyphenyl)pyruvate <=> L-Tyrosine. L-Tyrosine + 2-Oxoglutarate <=> 3-(4-Hydroxyphenyl)pyruvate + L-Glutamate (R00734, EC 2.6.1.9). Catalysed by histidinol-phosphate aminotransferase: pat, hisC.

## GABA (gamma-Aminobutyrate) shunt (module M00027, partly present)
Step 1: L-Glutamate <=> 4-Aminobutanoate. Reaction R00261. No gene is listed for this step.
Step 2: 4-Aminobutanoate <=> Succinate semialdehyde. 4-Aminobutanoate + 2-Oxoglutarate <=> Succinate semialdehyde + L-Glutamate (R01648, EC 2.6.1.19). Catalysed by 4-aminobutyrate aminotransferase / (S)-3-amino-2-methylpropionate transaminase / 5-aminovalerate transaminase: gabT (CTEST_03990).
Step 3: Succinate semialdehyde <=> Succinate. Succinate semialdehyde + NAD+ + H2O <=> Succinate + NADH + H+ (R00713, EC 1.2.1.16). Catalysed by succinate-semialdehyde dehydrogenase / glutarate-semialdehyde dehydrogenase: gabD2 (CTEST_00355), CTEST_03170, ssdA (CTEST_03970), CTEST_03985. Alternatively: Succinate semialdehyde + NADP+ + H2O <=> Succinate + NADPH + H+ (R00714, EC 1.2.1.16, 1.2.1.79). Catalysed by succinate-semialdehyde dehydrogenase / glutarate-semialdehyde dehydrogenase: gabD2, CTEST_03170, ssdA, CTEST_03985.

## NAD biosynthesis, aspartate => quinolinate => NAD (module M00115, partly present)
Step 1: L-Aspartate <=> Iminoaspartate. Reaction R00481 or R07410 or R07407. No gene is listed for this step.
Step 2: Iminoaspartate <=> Quinolinate. Reaction R04292. No gene is listed for this step.
Step 3: Quinolinate <=> Nicotinate D-ribonucleotide. Nicotinate D-ribonucleotide + Diphosphate + CO2 <=> Quinolinate + 5-Phospho-alpha-D-ribose 1-diphosphate (R03348, EC 2.4.2.19). Catalysed by nicotinate-nucleotide pyrophosphorylase (carboxylating): CTEST_08730.
Step 4: Nicotinate D-ribonucleotide <=> Deamino-NAD+. ATP + Nicotinate D-ribonucleotide <=> Diphosphate + Deamino-NAD+ (R03005, EC 2.7.7.18). Catalysed by nicotinate-nucleotide adenylyltransferase: nadD (CTEST_09860).
Step 5: Deamino-NAD+ <=> NAD+. ATP + Deamino-NAD+ + Ammonia <=> AMP + Diphosphate + NAD+ (R00189, EC 6.3.1.5). Catalysed by NAD+ synthase: nadE (CTEST_10845).

## Biotin biosynthesis, pimeloyl-ACP/CoA => biotin (module M00123, partly present)
Step 1: Pimeloyl-[acyl-carrier protein] <=> 8-Amino-7-oxononanoate. Reaction R10124. No gene is listed for this step.
Step 2: New starting compound: Pimeloyl-CoA <=> 8-Amino-7-oxononanoate. Reaction R03210. No gene is listed for this step.
Step 3: 8-Amino-7-oxononanoate <=> 7,8-Diaminononanoate. S-Adenosyl-L-methionine + 8-Amino-7-oxononanoate <=> S-Adenosyl-4-methylthio-2-oxobutanoate + 7,8-Diaminononanoate (R03231, EC 2.6.1.62). Catalysed by adenosylmethionine---8-amino-7-oxononanoate aminotransferase: bioA (CTEST_06275).
Step 4: 7,8-Diaminononanoate <=> Dethiobiotin. ATP + 7,8-Diaminononanoate + CO2 <=> ADP + Orthophosphate + Dethiobiotin (R03182, EC 6.3.3.3). Catalysed by dethiobiotin synthetase: bioD1 (CTEST_06280).
Step 5: Dethiobiotin <=> Biotin. Dethiobiotin + Sulfur donor + 2 S-Adenosyl-L-methionine + 2 e- + 2 H+ <=> Biotin + 2 L-Methionine + 2 5'-Deoxyadenosine (R01078, EC 2.8.1.6). Catalysed by biotin synthase: bioB (CTEST_00325).

## Assimilatory sulfate reduction, sulfate => H2S (module M00176, partly present)
Step 1: Sulfate <=> Adenylyl sulfate. ATP + Sulfate <=> Diphosphate + Adenylyl sulfate (R00529, EC 2.7.7.4). Catalysed by sulfate adenylyltransferase subunit 1: CTEST_12155; sulfate adenylyltransferase subunit 2: mmcV (CTEST_12160).
Step 2: Adenylyl sulfate <=> 3'-Phosphoadenylyl sulfate. Reaction R00509. No gene is listed for this step.
Step 3: 3'-Phosphoadenylyl sulfate <=> Sulfite. Thioredoxin + 3'-Phosphoadenylyl sulfate <=> Thioredoxin disulfide + Sulfite + Adenosine 3',5'-bisphosphate (R02021, EC 1.8.4.8). Catalysed by phosphoadenosine phosphosulfate reductase: cysH (CTEST_12165).
Step 4: Sulfite <=> Hydrogen sulfide. Hydrogen sulfide + 6 Oxidized ferredoxin + 3 H2O <=> Sulfite + 6 Reduced ferredoxin + 6 H+ (R00859, EC 1.8.7.1). Catalysed by sulfite reductase (ferredoxin): sir2 (CTEST_12175).

## Denitrification, nitrate => nitrogen (module M00529, partly present)
Step 1: Nitrate <=> Nitrite. Nitrite + Acceptor + H2O <=> Nitrate + Reduced acceptor (R00798, EC 1.7.99.-). Catalysed by nitrate reductase / nitrite oxidoreductase, alpha subunit: narG (CTEST_05240); nitrate reductase / nitrite oxidoreductase, beta subunit: narH (CTEST_05235); nitrate reductase gamma subunit: CTEST_05225.
Step 2: Nitrite <=> Nitric oxide. Nitric oxide + H2O + Ferricytochrome c <=> Nitrite + Ferrocytochrome c + H+ (R00783, EC 1.7.2.1). Catalysed by nitrite reductase (NO-forming): CTEST_05275. Alternatively: Nitric oxide + H2O + Oxidized azurin <=> Nitrite + Reduced azurin + H+ (R00785, EC 1.7.2.1). Catalysed by nitrite reductase (NO-forming): CTEST_05275.
Step 3: Nitric oxide <=> Nitrous oxide. Reaction R00294. No gene is listed for this step.
Step 4: Nitrous oxide <=> Nitrogen. Reaction R02804. No gene is listed for this step.

## Isoleucine biosynthesis, pyruvate => 2-oxobutanoate (module M00535, partly present)
Step 1: Pyruvate <=> (R)-2-Methylmalate. Reaction R07399. No gene is listed for this step.
Step 2: (R)-2-Methylmalate <=> 2-Methylmaleate. (R)-2-Methylmalate <=> 2-Methylmaleate + H2O (R03896, EC 4.2.1.35). Catalysed by 3-isopropylmalate/(R)-2-methylmalate dehydratase large subunit: leuC; 3-isopropylmalate/(R)-2-methylmalate dehydratase small subunit: leuD.
Step 3: 2-Methylmaleate <=> D-erythro-3-Methylmalate. 2-Methylmaleate + H2O <=> D-erythro-3-Methylmalate (R03898, EC 4.2.1.35). Catalysed by 3-isopropylmalate/(R)-2-methylmalate dehydratase large subunit: leuC; 3-isopropylmalate/(R)-2-methylmalate dehydratase small subunit: leuD.
Step 4: D-erythro-3-Methylmalate <=> 2-Oxobutanoate. 2-Oxobutanoate + CO2 + NADH + H+ <=> D-erythro-3-Methylmalate + NAD+ (R00994, EC 1.1.1.85). Catalysed by 3-isopropylmalate dehydrogenase: leuB.

## Catechol ortho-cleavage, catechol => 3-oxoadipate (module M00568, partly present)
Step 1: Catechol <=> cis,cis-Muconate. Reaction R00817. No gene is listed for this step.
Step 2: cis,cis-Muconate <=> (S)-5-Oxo-2,5-dihydrofuran-2-acetate. Reaction R06989. No gene is listed for this step.
Step 3: (S)-5-Oxo-2,5-dihydrofuran-2-acetate <=> 2-Oxo-2,3-dihydrofuran-5-acetate (R06990, EC 5.3.3.4). Catalysed by muconolactone D-isomerase: CTEST_05155.
Step 4: 2-Oxo-2,3-dihydrofuran-5-acetate <=> 3-Oxoadipate. 2-Oxo-2,3-dihydrofuran-5-acetate + H2O <=> 3-Oxoadipate (R02991, EC 3.1.1.24). Catalysed by 3-oxoadipate enol-lactonase: CTEST_00110, CTEST_10000.

## Glycogen degradation, glycogen => glucose-6P (module M00855, partly present)
Step 1: Starch <=> D-Glucose 1-phosphate. Starch + Orthophosphate <=> Amylose + D-Glucose 1-phosphate (R02111, EC 2.4.1.1). Catalysed by glycogen phosphorylase: glgP (CTEST_08645); 4-alpha-glucanotransferase: malQ (CTEST_09595).
Step 2: D-Glucose 1-phosphate <=> D-Glucose 6-phosphate (R08639, EC 5.4.2.2). Catalysed by phosphoglucomutase: celB.

## Guanine ribonucleotide degradation, GMP => Urate (module M00959, partly present)
Step 1: GMP <=> Guanosine. GMP + H2O <=> Guanosine + Orthophosphate (R01227, EC 3.1.3.5). Catalysed by 5'-nucleotidase: CTEST_09390.
Step 2: Guanosine <=> Guanine. Guanosine + Orthophosphate <=> Guanine + alpha-D-Ribose 1-phosphate (R02147, EC 2.4.2.1). Catalysed by purine-nucleoside phosphorylase: deoD; purine-nucleoside/S-methyl-5'-thioadenosine phosphorylase / adenosine deaminase: CTEST_08905.
Step 3: Guanine <=> Xanthine. Reaction R01676. No gene is listed for this step.
Step 4: Xanthine <=> Urate. Reaction R02103 or R02107. No gene is listed for this step.

## Further reactions
* 3-Oxohexanoyl-CoA <=> Butanoyl-CoA + Acetyl-CoA. Acetyl-CoA + Butanoyl-CoA <=> CoA + 3-Oxohexanoyl-CoA (R01177, EC 2.3.1.9). Catalysed by acetyl-CoA C-acetyltransferase: CTEST_00260, phbA (CTEST_09995).
* Crotonoyl-CoA <=> (S)-3-Hydroxybutanoyl-CoA. (S)-3-Hydroxybutanoyl-CoA <=> Crotonoyl-CoA + H2O (R03026, EC 4.2.1.150). Catalysed by short-chain-enoyl-CoA hydratase: CTEST_12865.
* Acetoacetyl-CoA <=> Acetyl-CoA. 2 Acetyl-CoA <=> CoA + Acetoacetyl-CoA (R00238, EC 2.3.1.9). Catalysed by acetyl-CoA C-acetyltransferase: CTEST_00260, phbA.
* Propenoyl-CoA <=> Propanoyl-CoA. Propanoyl-CoA + NADP+ <=> Propenoyl-CoA + NADPH + H+ (R00919, EC 1.3.1.-). Catalysed by acrylyl-CoA reductase (NADPH): acuI (CTEST_12920).
* Propanoyl-CoA <=> (S)-Methylmalonyl-CoA. ATP + Propanoyl-CoA + HCO3- <=> ADP + Orthophosphate + (S)-Methylmalonyl-CoA (R01859, EC 6.4.1.3). Catalysed by acetyl-CoA/propionyl-CoA/long-chain acyl-CoA carboxylase, biotin carboxylase, biotin carboxyl carrier protein: CTEST_02500, CTEST_02810; propionyl-CoA/long-chain acyl-CoA carboxylase carboxyl transferase subunit: CTEST_02845, CTEST_02850; acyl-CoA carboxylase epsilon subunit: CTEST_02840.
* 2-Oxoglutarate <=> L-Glutamate. L-Glutamate + NADP+ + H2O <=> 2-Oxoglutarate + Ammonia + NADPH + H+ (R00248, EC 1.4.1.13, 1.4.1.3, 1.4.1.4). Catalysed by glutamate dehydrogenase (NAD(P)+): gdhA (CTEST_04090); glutamate dehydrogenase (NADP+): gdh (CTEST_08615); glutamate synthase (NADPH) large chain: gltB (CTEST_00705); glutamate synthase (NADPH) small chain: gltD (CTEST_00710).
* D-Erythrose 4-phosphate + Glycerone phosphate <=> Sedoheptulose 1,7-bisphosphate. Sedoheptulose 1,7-bisphosphate <=> Glycerone phosphate + D-Erythrose 4-phosphate (R01829, EC 4.1.2.13). Catalysed by fructose-bisphosphate aldolase, class II: fba.
* L-Methionine <=> S-Adenosyl-L-methionine. Orthophosphate + Diphosphate + S-Adenosyl-L-methionine <=> ATP + L-Methionine + H2O (R00177, EC 2.5.1.6). Catalysed by S-adenosylmethionine synthetase: metK (CTEST_07185).
* 5'-Methylthioadenosine <=> 5-Methylthio-D-ribose. 5'-Methylthioadenosine + H2O <=> Adenine + 5-Methylthio-D-ribose (R01401, EC 3.2.2.9). Catalysed by adenosylhomocysteine nucleosidase: CTEST_12130.
* 5'-Methylthioadenosine <=> S-Methyl-5-thio-D-ribose 1-phosphate. 5'-Methylthioadenosine + Orthophosphate <=> Adenine + S-Methyl-5-thio-D-ribose 1-phosphate (R01402, EC 2.4.2.28). Catalysed by purine-nucleoside/S-methyl-5'-thioadenosine phosphorylase / adenosine deaminase: CTEST_08905.
* Uroporphyrinogen III <=> Precorrin 2. 2 S-Adenosyl-L-methionine + Uroporphyrinogen III <=> 2 S-Adenosyl-L-homocysteine + Precorrin 2 (R03194, EC 2.1.1.107). Catalysed by uroporphyrin-III C-methyltransferase: CTEST_08165; uroporphyrinogen III methyltransferase / synthase: CTEST_01655.
* Sirohydrochlorin <=> Cobalt-sirohydrochlorin. Sirohydrochlorin + Cobalt ion <=> Cobalt-sirohydrochlorin + 2 H+ (R05807, EC 4.99.1.3). Catalysed by sirohydrochlorin cobaltochelatase: CTEST_12150.
* 2,3-Dimethyl-5-phytylquinol <=> gamma-Tocopherol (R07502, EC 5.5.1.24). Catalysed by tocopherol cyclase: CTEST_04575.
* 2-Methyl-6-phytylquinol <=> delta-Tocopherol (R07503, EC 5.5.1.24). Catalysed by tocopherol cyclase: CTEST_04575.
* 6-Geranylgeranyl-2,3-dimethylbenzene-1,4-diol <=> gamma-Tocotrienol. gamma-Tocotrienol <=> 6-Geranylgeranyl-2,3-dimethylbenzene-1,4-diol (R10624, EC 5.5.1.24). Catalysed by tocopherol cyclase: CTEST_04575.
* 6-Geranylgeranyl-2-methylbenzene-1,4-diol <=> delta-Tocotrienol. delta-Tocotrienol <=> 6-Geranylgeranyl-2-methylbenzene-1,4-diol (R10623, EC 5.5.1.24). Catalysed by tocopherol cyclase: CTEST_04575.
* Geranylgeranyl diphosphate <=> Prephytoene diphosphate. 2 Geranylgeranyl diphosphate <=> Diphosphate + Prephytoene diphosphate (R02065, EC 2.5.1.32). Catalysed by 15-cis-phytoene synthase: crtB (CTEST_03055).
* Prephytoene diphosphate <=> 15-cis-Phytoene. Prephytoene diphosphate <=> Diphosphate + 15-cis-Phytoene (R04218, EC 2.5.1.32). Catalysed by 15-cis-phytoene synthase: crtB.
* Dolichyl phosphate D-mannose + [Protein]-L-serine <=> (Man)1 (Ser/Thr)1. Dolichyl phosphate D-mannose + [Protein]-L-serine <=> Dolichyl phosphate + G13027 (R07620, EC 2.4.1.109). Catalysed by dolichyl-phosphate-mannose-protein mannosyltransferase: CTEST_03855.
* 5-Aminopentanoate <=> 5-Oxopentanoate. 5-Aminopentanoate + 2-Oxoglutarate <=> 5-Oxopentanoate + L-Glutamate (R02274, EC 2.6.1.48). Catalysed by 4-aminobutyrate aminotransferase / (S)-3-amino-2-methylpropionate transaminase / 5-aminovalerate transaminase: gabT.
* 5-Oxopentanoate <=> Glutarate. 5-Oxopentanoate + NAD+ + H2O <=> Glutarate + NADH + H+ (R02401, EC 1.2.1.20). Catalysed by succinate-semialdehyde dehydrogenase / glutarate-semialdehyde dehydrogenase: gabD2, CTEST_03170, ssdA, CTEST_03985.
* L-2-Aminoadipate 6-semialdehyde <=> L-2-Aminoadipate (R13037). Catalysed by L-aminoadipate-semialdehyde dehydrogenase: ALDH7A1 (CTEST_04085).
* D-Glycerate <=> 2-Phospho-D-glycerate. D-Glycerate + ATP <=> 2-Phospho-D-glycerate + ADP (R08572, EC 2.7.1.165). Catalysed by glycerate 2-kinase: CTEST_08620, CTEST_10325.
* 2-Phosphoglycolate <=> Glycolate. 2-Phosphoglycolate + H2O <=> Glycolate + Orthophosphate (R01334, EC 3.1.3.18). Catalysed by phosphoglycolate phosphatase: nt5e (CTEST_09325).
* 2-Methoxy-6-all-trans-polyprenyl-1,4-benzoquinol <=> 5-Methoxy-2-methyl-3-(all-trans-polyprenyl)benzene-1,4-diol. S-Adenosyl-L-methionine + 2-Methoxy-6-all-trans-polyprenyl-1,4-benzoquinol <=> S-Adenosyl-L-homocysteine + 5-Methoxy-2-methyl-3-(all-trans-polyprenyl)benzene-1,4-diol (R09737, EC 2.1.1.201). Catalysed by demethylmenaquinone methyltransferase / 2-methoxy-6-polyprenyl-1,4-benzoquinol methylase: ubiE.
* UDP-glucose <=> UDP-glucuronate. UDP-glucose + H2O + 2 NAD+ <=> UDP-glucuronate + 2 NADH + 2 H+ (R00286, EC 1.1.1.22). Catalysed by UDPglucose 6-dehydrogenase: CTEST_12230.
* Dimethylbenzimidazole <=> N1-(5-Phospho-alpha-D-ribosyl)-5,6-dimethylbenzimidazole. Nicotinate D-ribonucleotide + Dimethylbenzimidazole <=> Nicotinate + N1-(5-Phospho-alpha-D-ribosyl)-5,6-dimethylbenzimidazole + H+ (R04148, EC 2.4.2.21). Catalysed by nicotinate-nucleotide--dimethylbenzimidazole phosphoribosyltransferase: cobT (CTEST_09115).
* N1-(5-Phospho-alpha-D-ribosyl)-5,6-dimethylbenzimidazole <=> alpha-Ribazole. N1-(5-Phospho-alpha-D-ribosyl)-5,6-dimethylbenzimidazole + H2O <=> alpha-Ribazole + Orthophosphate (R04594, EC 3.1.3.73). Catalysed by ribonuclease H / adenosylcobalamin/alpha-ribazole phosphatase: CTEST_09310.
* 4-Methylbenzyl alcohol <=> p-Tolualdehyde. 4-Methylbenzyl alcohol + NAD+ <=> p-Tolualdehyde + NADH + H+ (R05282, EC 1.1.1.90). Catalysed by aryl-alcohol dehydrogenase: CTEST_02905.
* 2-Methylbenzyl alcohol <=> 2-Methylbenzaldehyde. 2-Methylbenzyl alcohol + NAD+ <=> 2-Methylbenzaldehyde + NADH + H+ (R05348, EC 1.1.1.90). Catalysed by aryl-alcohol dehydrogenase: CTEST_02905.
* 3-Methylbenzyl alcohol <=> 3-Methylbenzaldehyde. 3-Methylbenzyl alcohol + NAD+ <=> 3-Methylbenzaldehyde + NADH + H+ (R05347, EC 1.1.1.90). Catalysed by aryl-alcohol dehydrogenase: CTEST_02905.
* L-Leucine <=> 4-Methyl-2-oxopentanoate. L-Leucine + 2-Oxoglutarate <=> 4-Methyl-2-oxopentanoate + L-Glutamate (R01090, EC 2.6.1.42). Catalysed by branched-chain amino acid aminotransferase: ilvE.
* Pyruvate <=> L-Alanine. L-Alanine + 2-Oxoglutarate <=> Pyruvate + L-Glutamate (R00258, EC 2.6.1.2). Catalysed by alanine-synthesizing transaminase: aspC (CTEST_12220).
* Anthraniloyl-CoA <=> 2-Methylquinolin-4-ol. Anthraniloyl-CoA + 2 Malonyl-CoA <=> 2-Methylquinolin-4-ol + 3 CO2 + 3 CoA (R12049, EC 2.3.1.-). Catalysed by acyl carrier protein: CTEST_09385.
* Indoleglycerol phosphate <=> Indole. Indoleglycerol phosphate <=> Indole + D-Glyceraldehyde 3-phosphate (R02340, EC 4.2.1.20). Catalysed by tryptophan synthase alpha chain: trpA; tryptophan synthase beta chain: trpB2, trpB.
* L-2-Amino-6-oxoheptanedioate <=> meso-2,6-Diaminoheptanedioate. meso-2,6-Diaminoheptanedioate + NADP+ + H2O <=> L-2-Amino-6-oxoheptanedioate + Ammonia + NADPH + H+ (R02755, EC 1.4.1.16). Catalysed by diaminopimelate dehydrogenase: ddh (CTEST_11385).
* 5,10-Methylenetetrahydrofolate <=> 5-Methyltetrahydrofolate. 5-Methyltetrahydrofolate + NAD+ <=> 5,10-Methylenetetrahydrofolate + NADH + H+ (R07168, EC 1.5.1.54). Catalysed by methylenetetrahydrofolate reductase (NADH): CTEST_00155.
* 2-Oxo-3-hydroxy-4-phosphobutanoate <=> O-Phospho-4-hydroxy-L-threonine. O-Phospho-4-hydroxy-L-threonine + 2-Oxoglutarate <=> 2-Oxo-3-hydroxy-4-phosphobutanoate + L-Glutamate (R05085, EC 2.6.1.52). Catalysed by phosphoserine aminotransferase: serC.
* Thiamin monophosphate <=> Thiamine. Thiamin monophosphate + H2O <=> Thiamine + Orthophosphate (R02135, EC 3.1.3.100). Catalysed by ribosome biogenesis GTPase / thiamine phosphate phosphatase: CTEST_03200.
* L-Threonine <=> 2-Oxobutanoate. L-Threonine <=> 2-Oxobutanoate + Ammonia (R00996, EC 4.3.1.19). Catalysed by threonine dehydratase: ilvA (CTEST_08815).
* S-Adenosyl-L-homocysteine <=> S-Ribosyl-L-homocysteine. S-Adenosyl-L-homocysteine + H2O <=> S-Ribosyl-L-homocysteine + Adenine (R00194, EC 3.2.2.9). Catalysed by adenosylhomocysteine nucleosidase: CTEST_12130.
* Ammonia <=> L-Glutamine. ATP + L-Glutamate + Ammonia <=> ADP + Orthophosphate + L-Glutamine (R00253, EC 6.3.1.2). Catalysed by glutamine synthetase: CTEST_09185, CTEST_09275.
* (2R)-3-Sulfolactate <=> 3-Sulfopyruvate. (2R)-3-Sulfolactate + NAD+ <=> 3-Sulfopyruvate + NADH + H+ (R07136, EC 1.1.1.37). Catalysed by malate dehydrogenase: mdh.
* 3-Oxopropanoate <=> Acetyl-CoA. 3-Oxopropanoate + CoA + NAD+ <=> Acetyl-CoA + CO2 + NADH + H+ (R00705, EC 1.2.1.18, 1.2.1.27). Catalysed by malonate-semialdehyde dehydrogenase (acetylating) / methylmalonate-semialdehyde dehydrogenase: iolA (CTEST_03710).
* 3-Oxopropanoate <=> Acetyl-CoA. 3-Oxopropanoate + CoA + NADP+ <=> Acetyl-CoA + CO2 + NADPH + H+ (R00706, EC 1.2.1.18). Catalysed by malonate-semialdehyde dehydrogenase (acetylating) / methylmalonate-semialdehyde dehydrogenase: iolA.
* O-Phospho-L-homoserine <=> L-Threonine. O-Phospho-L-homoserine + H2O <=> L-Threonine + Orthophosphate (R01466, EC 4.2.3.1). Catalysed by threonine synthase: thrC (CTEST_09250).
* 2-Hydroxy-5-carboxymethylmuconate semialdehyde <=> 5-Carboxymethyl-2-hydroxymuconate. 2-Hydroxy-5-carboxymethylmuconate semialdehyde + NAD+ + H2O <=> 5-Carboxymethyl-2-hydroxymuconate + NADH + H+ (R04418, EC 1.2.1.60). Catalysed by 5-carboxymethyl-2-hydroxymuconic-semialdehyde dehydrogenase: hpaE (CTEST_00875).
* Acetoacetate <=> (R)-3-Hydroxybutanoate. (R)-3-Hydroxybutanoate + NAD+ <=> Acetoacetate + NADH + H+ (R01361, EC 1.1.1.30). Catalysed by 3-hydroxybutyrate dehydrogenase: CTEST_00245.
* L-Serine <=> Pyruvate. L-Serine <=> Pyruvate + Ammonia (R00220, EC 4.3.1.17, 4.3.1.19). Catalysed by L-serine dehydratase: sdaA (CTEST_07365); threonine dehydratase: ilvA.
* 8-Amino-7-(carboxyamino)nonanoate <=> Dethiobiotin. 8-Amino-7-(carboxyamino)nonanoate + ATP <=> Dethiobiotin + ADP + Orthophosphate (R12934, EC 6.3.3.3). Catalysed by dethiobiotin synthetase: bioD1.
* L-Glutamate + L-Cysteine <=> gamma-L-Glutamyl-L-cysteine. ATP + L-Glutamate + L-Cysteine <=> ADP + Orthophosphate + gamma-L-Glutamyl-L-cysteine (R00894, EC 6.3.2.2). Catalysed by glutamate---cysteine ligase / carboxylate-amine ligase: CTEST_11835.
* 1D-myo-Inositol 3-phosphate <=> myo-Inositol. 1D-myo-Inositol 3-phosphate + H2O <=> myo-Inositol + Orthophosphate (R01187, EC 3.1.3.25). Catalysed by myo-inositol-1(or 4)-monophosphatase: suhB (CTEST_07630), impA (CTEST_08680).
* alpha-D-Galactose <=> alpha-D-Galactose 1-phosphate. ATP + alpha-D-Galactose <=> ADP + alpha-D-Galactose 1-phosphate (R01092, EC 2.7.1.6). Catalysed by galactokinase: galK (CTEST_09295).
* 1-Acyl-sn-glycerol 3-phosphate <=> Phosphatidate. Phosphatidate + CoA <=> 1-Acyl-sn-glycerol 3-phosphate + Acyl-CoA (R02241, EC 2.3.1.51). Catalysed by 1-acyl-sn-glycerol-3-phosphate acyltransferase: plsC (CTEST_09040).
* 1,2-Diacyl-sn-glycerol <=> Triacylglycerol. Triacylglycerol + CoA <=> 1,2-Diacyl-sn-glycerol + Acyl-CoA (R02251, EC 2.3.1.20). Catalysed by diacylglycerol O-acyltransferase / trehalose O-mycolyltransferase / mycolyltransferase Ag85: CTEST_12385.
* (S)-1-Pyrroline-5-carboxylate <=> L-Proline. L-Proline + NAD+ <=> (S)-1-Pyrroline-5-carboxylate + NADH + H+ (R01248, EC 1.5.1.2). Catalysed by pyrroline-5-carboxylate reductase: proC.
* Benzyl alcohol <=> Benzaldehyde. Benzyl alcohol + NAD+ <=> Benzaldehyde + NADH + H+ (R01763, EC 1.1.1.90). Catalysed by aryl-alcohol dehydrogenase: CTEST_02905.
* Phosphatidate <=> CDP-diacylglycerol. CTP + Phosphatidate <=> Diphosphate + CDP-diacylglycerol (R01799, EC 2.7.7.41). Catalysed by phosphatidate cytidylyltransferase: cdsA (CTEST_08245).
* Fe-coproporphyrin III <=> Heme. Fe-coproporphyrin III + 2 S-Adenosyl-L-methionine <=> Heme + 2 CO2 + 2 5'-Deoxyadenosine + 2 L-Methionine (R12002, EC 1.3.98.6). Catalysed by AdoMet-dependent heme synthase: CTEST_03925.
* L-Arogenate <=> L-Phenylalanine. L-Arogenate <=> L-Phenylalanine + H2O + CO2 (R00691, EC 4.2.1.51). Catalysed by prephenate dehydratase: pheA.
* Nitrate <=> Nitrite. Nitrate + Hydroquinone <=> Nitrite + Quinone + H2O (R09497, EC 1.7.5.1). Catalysed by nitrate reductase / nitrite oxidoreductase, alpha subunit: narG; nitrate reductase / nitrite oxidoreductase, beta subunit: narH; nitrate reductase gamma subunit: CTEST_05225.
* Hexadecanoic acid <=> Palmitoyl-CoA. ATP + Hexadecanoic acid + CoA <=> AMP + Palmitoyl-CoA + Diphosphate (R01280, EC 6.2.1.3). Catalysed by long-chain-fatty-acid---CoA ligase: fadD2 (CTEST_01535), fadD15 (CTEST_09590).
* D-Ribose 5-phosphate <=> 5-Phospho-alpha-D-ribose 1-diphosphate. ATP + D-Ribose 5-phosphate <=> AMP + 5-Phospho-alpha-D-ribose 1-diphosphate (R01049, EC 2.7.6.1). Catalysed by ribose-phosphate pyrophosphokinase: prs (CTEST_04165).
* D-Ribose 5-phosphate + D-Glyceraldehyde 3-phosphate + L-Glutamine <=> Pyridoxal phosphate. D-Ribose 5-phosphate + D-Glyceraldehyde 3-phosphate + L-Glutamine <=> Pyridoxal phosphate + L-Glutamate + 3 H2O + Orthophosphate (R10089, EC 4.3.3.6). Catalysed by pyridoxal 5'-phosphate synthase pdxS subunit: pdxS (CTEST_07465).
* 2-Oxoadipate <=> Glutaryl-CoA. 2-Oxoadipate + CoA + NAD+ <=> Glutaryl-CoA + CO2 + NADH + H+ (R01933, EC 1.2.1.-). Catalysed by dihydrolipoyl dehydrogenase: lpd.
* Malonyl-[acyl-carrier protein] + Hexadecanoyl-[acp] <=> 3-Oxostearoyl-[acp]. Hexadecanoyl-[acp] + Malonyl-[acyl-carrier protein] <=> 3-Oxostearoyl-[acp] + Acyl-carrier protein + CO2 (R07762, EC 2.3.1.-). Catalysed by fatty acid synthase, bacteria type: CTEST_01520, CTEST_10665.
* 3-Oxostearoyl-[acp] <=> (3R)-3-Hydroxyoctadecanoyl-[acyl-carrier protein]. 3-Oxostearoyl-[acp] + NADPH + H+ <=> (3R)-3-Hydroxyoctadecanoyl-[acyl-carrier protein] + NADP+ (R07763, EC 2.3.1.-). Catalysed by fatty acid synthase, bacteria type: CTEST_01520, CTEST_10665.
* (3R)-3-Hydroxyoctadecanoyl-[acyl-carrier protein] <=> (2E)-Octadecenoyl-[acp]. (3R)-3-Hydroxyoctadecanoyl-[acyl-carrier protein] <=> (2E)-Octadecenoyl-[acp] + H2O (R07764, EC 2.3.1.-). Catalysed by fatty acid synthase, bacteria type: CTEST_01520, CTEST_10665.
* (2E)-Octadecenoyl-[acp] <=> Octadecanoyl-[acyl-carrier protein]. (2E)-Octadecenoyl-[acp] + NADH + H+ <=> Octadecanoyl-[acyl-carrier protein] + NAD+ (R07765, EC 2.3.1.-). Catalysed by fatty acid synthase, bacteria type: CTEST_01520, CTEST_10665.
* Octanoic acid <=> [Lipoyl-carrier protein E2]-N6-octanoyl-L-lysine. ATP + Octanoic acid + Lipoyl-carrier protein E2 <=> [Lipoyl-carrier protein E2]-N6-octanoyl-L-lysine + AMP + Diphosphate (R12429, EC 6.3.1.20). Catalysed by lipoate---protein ligase: lplA (CTEST_04665).
* Retinol <=> Retinal. Retinol + NAD+ <=> Retinal + NADH + H+ (R02124, EC 1.1.1.1). Catalysed by alcohol dehydrogenase, propanol-preferring: adh (CTEST_12015).
* CoA <=> Acyl-carrier protein. CoA + Apo-[acyl-carrier protein] <=> Adenosine 3',5'-bisphosphate + Acyl-carrier protein (R01625, EC 2.7.8.7). Catalysed by holo-[acyl-carrier protein] synthase: acpS (CTEST_10660); enterobactin synthetase component D / holo-[acyl-carrier protein] synthase: CTEST_08040.
* Acyl-carrier protein <=> Pantetheine 4'-phosphate. Acyl-carrier protein + H2O <=> Pantetheine 4'-phosphate + Apo-[acyl-carrier protein] (R01623, EC 3.1.4.14). Catalysed by [acyl-carrier-protein] phosphodiesterase: CTEST_08045.
* Hexadecanoyl-[acp] <=> Palmitoyl-CoA. Hexadecanoyl-[acp] + CoA <=> Palmitoyl-CoA + Acyl-carrier protein (R10700, EC 2.3.1.-). Catalysed by fatty acid synthase, bacteria type: CTEST_01520, CTEST_10665.
* Acetoacetyl-CoA <=> Acetoacetate. Succinyl-CoA + Acetoacetate <=> Succinate + Acetoacetyl-CoA (R00410, EC 2.8.3.5). Catalysed by 3-oxoacid CoA-transferase subunit A: CTEST_00250, CTEST_09985; 3-oxoacid CoA-transferase subunit B: lpsJ (CTEST_00255), scoB (CTEST_09980).
* Acetoacetyl-CoA <=> (S)-3-Hydroxybutanoyl-CoA. (S)-3-Hydroxybutanoyl-CoA + NADP+ <=> Acetoacetyl-CoA + NADPH + H+ (R01976, EC 1.1.1.157). Catalysed by 3-hydroxybutyryl-CoA dehydrogenase: CTEST_12870.
* 3-Oxopropanoate <=> beta-Alanine. beta-Alanine + 2-Oxoglutarate <=> 3-Oxopropanoate + L-Glutamate (R00908, EC 2.6.1.19, 2.6.1.55). Catalysed by 4-aminobutyrate aminotransferase / (S)-3-amino-2-methylpropionate transaminase / 5-aminovalerate transaminase: gabT; taurine---2-oxoglutarate transaminase: CTEST_00365.
